Glycerophospholipid metabolism in Runella slithyformis (strain ATCC 29530 / DSM 19594 / LMG 11500 / NCIMB 11436 / LSU 4)
Subsystem of Path2Models BMID000000140571, a genome-scale metabolic model of Runella slithyformis (strain ATCC 29530 / DSM 19594 / LMG 11500 / NCIMB 11436 / LSU 4). It holds 22 reactions and 24 genes.
The model assigns no subsystems; reactions are grouped by the KEGG pathway of their KEGG reaction, so a group may be only a fragment of its pathway. Arrows are two-way because the pipeline did not curate directions.

- H(+) + CMP + 3-sn-phosphatidyl-L-serine ⇌ a CDP-diacylglycerol + L-serine in the intracellular. CDP-diacylglycerol:L-serine 3-phosphatidyltransferase (EC 2.7.8.8), encoded by Runsl_3788 or MetaCyc_GHKZ_3817_MONOMER. KEGG R01800.
- H(+) + diphosphate(3-) + a CDP-diacylglycerol ⇌ H(+) + a 1,2-diacylglycerol-3-phosphate + CTP(3-) in the intracellular. CTP:phosphatidate cytidyltransferase (EC 2.7.7.41), encoded by Runsl_3012 or MetaCyc_GHKZ_3035_MONOMER. KEGG R01799.
- a 1,2-diacylglycerol-3-phosphate + CoA ⇌ 1-acyl-sn-glycerol 3-phosphate + acyl-CoA in the intracellular. acyl-CoA:1-acyl-sn-glycerol-3-phosphate 2-O-acyltransferase (EC 2.3.1.51), encoded by Runsl_2031 or Runsl_2493. KEGG R02241.
- CoA + 1-acyl-sn-glycerol 3-phosphate ⇌ acyl-CoA + sn-glycerol 3-phosphate(2-) in the intracellular. acyl-CoA:sn-glycerol-3-phosphate 1-O-acyltransferase (EC 2.3.1.15), encoded by Runsl_2231 or Runsl_2688 or MetaCyc_GHKZ_2253_MONOMER. KEGG R00851.
- H2O + sn-glycerol 3-phosphate(2-) ⇌ H(+) + 1,2-diacyl-sn-glycerol + sn-glycerol 3-phosphate(2-) in the intracellular. Phosphatidylglycerol cholinephosphohydrolase (EC 3.1.4.3), encoded by Runsl_5484. KEGG R02027.
- H(+) + a 1,2-diacylglycerol-3-phosphate + ADP ⇌ ATP + 1,2-diacyl-sn-glycerol in the intracellular. ATP:1,2-diacylglycerol 3-phosphotransferase (EC 2.7.1.107), encoded by Runsl_1113 or MetaCyc_GHKZ_1123_MONOMER or MetaCyc_GHKZ_5002_MONOMER. KEGG R02240.
- H(+) + choline phosphate + 1,2-diacyl-sn-glycerol ⇌ a 1,2-diacyl-sn-glycero-3-phosphocholine + H2O in the intracellular. Phosphatidylcholine cholinephosphohydrolase (EC 3.1.4.3), encoded by Runsl_5484 or MetaCyc_GHKZ_5533_MONOMER. KEGG R01312.
- H(+) + a 1,2-diacylglycerol-3-phosphate + choline ⇌ a 1,2-diacyl-sn-glycero-3-phosphocholine + H2O in the intracellular. Phosphatidylcholine phosphatidohydrolase (EC 3.1.4.4), no gene assigned. KEGG R01310.
- H(+) + 2-acylglycerophosphocholine + fatty acid anion ⇌ H(+) + a 1,2-diacyl-sn-glycero-3-phosphocholine + H2O in the intracellular. Phosphatidylcholine 1-acylhydrolase (EC 3.1.1.32), no gene assigned. KEGG R01314, R01316.
- H(+) + fatty acid anion + 1-acylglycerophosphocholine ⇌ H(+) + a 1,2-diacyl-sn-glycero-3-phosphocholine + H2O in the intracellular. Phosphatidylcholine 2-acylhydrolase (EC 3.1.1.4), no gene assigned. KEGG R01313, R01315.
- H2O + sn-glycero-3-phosphoethanolamine zwitterion ⇌ phosphoethanolamine + 1,2-diacyl-sn-glycerol in the intracellular. Phosphatidylethanolamine ethanolaminephosphohydrolase (EC 3.1.4.3), encoded by Runsl_5484. KEGG R02052.
- 1,2-diacyl-sn-glycerol + phosphate ⇌ a 1,2-diacylglycerol-3-phosphate + H2O in the intracellular. 1,2-diacyl-sn-glycerol 3-phosphate phosphohydrolase (EC 3.1.3.4, 3.1.3.81), encoded by Runsl_1113. KEGG R02239.
- H(+) + a 1,2-diacylglycerol-3-phosphate + CDP ⇌ 1,2-diacyl-sn-glycerol + CTP(3-) in the intracellular. CTP:1,2-diacyl-sn-glycerol 3-phosphotransferase (EC 2.7.1.174), encoded by Runsl_1113. KEGG R09944.
- H2O + sn-glycero-3-phosphoethanolamine zwitterion ⇌ H(+) + ethanolamine + sn-glycerol 3-phosphate(2-) in the intracellular. sn-Glycero-3-phosphoethanolamine glycerophosphohydrolase (EC 3.1.4.2, 3.1.4.46), encoded by Runsl_0613 or Runsl_2745 or Runsl_5136. KEGG R01470.
- ethanolamine + 3-sn-phosphatidyl-L-serine ⇌ sn-glycero-3-phosphoethanolamine zwitterion + L-serine in the intracellular. L-1-phosphatidylethanolamine:L-serine phosphatidyltransferase (EC 2.7.8.29), encoded by Runsl_4317. KEGG R07376.
- H(+) + 3-sn-phosphatidyl-L-serine ⇌ CO(2) + sn-glycero-3-phosphoethanolamine zwitterion in the intracellular. Phsophatidyl-L-serine carboxy-lyase (EC 4.1.1.65), encoded by Runsl_4317 or MetaCyc_GHKZ_4354_MONOMER. KEGG R02055.
- H(+) + NADH(2-) + glycerone phosphate ⇌ sn-glycerol 3-phosphate(2-) + NAD(+) in the intracellular. sn-Glycerol-3-phosphate:NAD+ 2-oxidoreductase (EC 1.1.1.261, 1.1.1.8, 1.1.1.94), encoded by Runsl_3816. KEGG R00842.
- H(+) + NADPH + glycerone phosphate ⇌ NADP(+) + sn-glycerol 3-phosphate(2-) in the intracellular. sn-Glycerol-3-phosphate:NADP+ 2-oxidoreductase (EC 1.1.1.261, 1.1.1.94), encoded by Runsl_3816 or MetaCyc_GHKZ_3845_MONOMER. KEGG R00844.
- H(+) + sn-glycerol 3-phosphate(2-) + FAD ⇌ H(+) + FADH2 + glycerone phosphate in the intracellular. sn-Glycerol-3-phosphate:(acceptor) 2-oxidoreductase (EC 1.1.5.3, 1.1.99.5), encoded by Runsl_4560. KEGG R00848.
- H2O + L-alpha-glycerophosphocholine ⇌ H(+) + sn-glycerol 3-phosphate(2-) + choline in the intracellular. sn-Glycero-3-phosphocholine glycerophosphohydrolase (EC 3.1.4.2, 3.1.4.46), encoded by Runsl_0613 or Runsl_2745 or Runsl_5136. KEGG R01030.
- H2O + acetylcholine ⇌ H(+) + acetate + choline in the intracellular. Acetylcholine aectylhydrolase (EC 3.1.1.7, 3.1.1.8), encoded by MetaCyc_GHKZ_5782_MONOMER. KEGG R01026.
- Geranylgeranyl diphosphate + sn-3-O-(geranylgeranyl)glycerol 1-phosphate(2-) ⇌ diphosphate(3-) + 2,3-bis-O-(geranylgeranyl)glycerol 1-phosphate(2-) in the intracellular. Geranylgeranyl diphosphate:sn-3-O-(geranylgeranyl)glycerol 1-phosphate geranylgeranyltransferase (EC 2.5.1.42), encoded by MetaCyc_GHKZ_3174_MONOMER. KEGG R04520.